1034346.9 (emmamglass/ProbioticsAndWomensHealth): Sulfur metabolism
Organism: Dielma fastidiosa
5 reactions and 6 genes.
The model file names no subsystems; reactions are grouped by the subsystem or pathway that their identifiers have in BiGG, VMH, KEGG or MetaCyc, so a group may be only a fragment of its pathway.
Identifiers like sace:GIY23_11360 are KEGG genes, often of other species, which seem to stand in for this genome's matching genes.

1. alkanesulfonate, reduced-FMN:oxygen oxidoreductase (rxn07204_c), EC 1.14.14.5
   Alkanesulfonate + FMNH2 + O2 <=> FMN + Sulfite + H2O + RCHO  (cytosol)
   Genes: sace:GIY23_11360 or pam:PANA_1376

2. Sulfite Reductase (Ferredoxin) (rxn32796_c), EC 1.8.7.1
   6 H+ + Sulfite + 6 Reducedferredoxin <=> 3 H2O + H2S + 6 Oxidizedferredoxin  (cytosol)
   Genes: ciu:G4D55_09745

3. 3'-Phospho-5'-Adenylyl Sulfate 3'-Phosphohydrolase (rxn33222_c), EC 3.1.3.7
   H2O + 3-phosphoadenylylsulfate => Phosphate + APS  (cytosol)
   Genes: aarg:Aargi30884_03900 or hsd:SD1D_0915

4. dimethyl sulfide:menaquinone oxidoreductase (rxn16343_c), EC 1.8.5.3
   Methyl sulfide + H2O + mql7 <=> DMSO + Menaquinol  (cytosol)
   Genes: lpil:LIP_0297

5. L-Homocysteine Hydrogen-Sulfide-Lyase (Deaminating; 2-Oxobutanoate-Forming) (rxn00949_c), EC 4.4.1.2
   H2O + Homocysteine => NH3 + H+ + 2-Oxobutyrate + H2S  (cytosol)